A KEGG organism pathway
Organism: Enterococcus faecalis ATCC 29212 (Prokaryotes > Bacteria > Bacilli > Enterococcus)
Derived from the reference map by orthology, which does not show that the pathway is active here.

## Reaction sequence 1
Step 1: L-Aspartate => 4-Phospho-L-aspartate. ATP + L-Aspartate <=> ADP + 4-Phospho-L-aspartate (R00480, EC 2.7.2.4). Catalysed by aspartate kinase: DR75_2360.
Step 2: 4-Phospho-L-aspartate => L-Aspartate 4-semialdehyde. L-Aspartate 4-semialdehyde + Orthophosphate + NADP+ <=> 4-Phospho-L-aspartate + NADPH + H+ (R02291, EC 1.2.1.11). Catalysed by aspartate-semialdehyde dehydrogenase: asd (DR75_248).
Step 3: L-Aspartate 4-semialdehyde <=> L-Homoserine. L-Homoserine + NAD+ <=> L-Aspartate 4-semialdehyde + NADH + H+ (R01773, EC 1.1.1.3). Catalysed by homoserine dehydrogenase: DR75_1168. Alternatively: L-Homoserine + NADP+ <=> L-Aspartate 4-semialdehyde + NADPH + H+ (R01775, EC 1.1.1.3). Catalysed by homoserine dehydrogenase: DR75_1168.
Step 4: L-Homoserine => O-Phospho-L-homoserine. ATP + L-Homoserine <=> ADP + O-Phospho-L-homoserine (R01771, EC 2.7.1.39). Catalysed by homoserine kinase: thrB (DR75_1166).
Step 5: O-Phospho-L-homoserine => L-Threonine. O-Phospho-L-homoserine + H2O <=> L-Threonine + Orthophosphate (R01466, EC 4.2.3.1). Catalysed by threonine synthase: thrC (DR75_1167).

## Further reactions
  Glycine <=> L-Serine. 5,10-Methylenetetrahydrofolate + Glycine + H2O <=> Tetrahydrofolate + L-Serine (R00945, EC 2.1.2.1). Catalysed by glycine hydroxymethyltransferase: DR75_1260.
  L-Serine => Pyruvate. L-Serine <=> Pyruvate + Ammonia (R00220, EC 4.3.1.17). Catalysed by L-serine dehydratase: sdaAB (DR75_1415), sdaAA (DR75_1416), sdaAB (DR75_2136), sdaAA (DR75_2137).
  Dihydrolipoylprotein => Lipoylprotein. Dihydrolipoylprotein + NAD+ <=> Lipoylprotein + NADH + H+ (R03815, EC 1.8.1.4). Catalysed by dihydrolipoyl dehydrogenase: lpdA (DR75_430), lpdA (DR75_660).
  D-Glycerate => 2-Phospho-D-glycerate. D-Glycerate + ATP <=> 2-Phospho-D-glycerate + ADP (R08572, EC 2.7.1.165). Catalysed by glycerate 2-kinase: DR75_1347.
  2-Phospho-D-glycerate <=> 3-Phospho-D-glycerate (R01518, EC 5.4.2.11). Catalysed by 2,3-bisphosphoglycerate-dependent phosphoglycerate mutase: DR75_2221, DR75_2539.

## Other genes on the map
  DR75_1246: glycine cleavage H-family protein [K02437]

This pathway is Glycine, serine and threonine metabolism - Enterococcus faecalis ATCC 29212.
KEGG pathway efq00260
Class: Metabolism > Amino acid metabolism

Serine is derived from 3-phospho-D-glycerate, an intermediate of glycolysis, and glycine is derived from serine. Threonine is an essential amino acid, which animals cannot synthesize. In bacteria and plants, threonine is derived from aspartate.

## Modules complete in this genome
  Threonine biosynthesis, aspartate => homoserine => threonine (M00018)
